# Phosphatidylcholine Biosynthesis PC(18:1(11Z)/20:4(8Z,11Z,14Z,17Z)) (SMP0080601, PW081617)

Organism: Bos taurus
Category: Metabolic
Propagated by homology from PW015279

## Description
Phosphatidylcholines (PC) are a class of phospholipids that incorporate a phosphocholine headgroup into a diacylglycerol backbone. They are the most abundant phospholipid in eukaryotic cell membranes and has both structural and signalling roles. In eukaryotes, there exist two phosphatidylcholine biosynthesis pathways: the Kennedy pathway and the methylation pathway. The Kennedy pathway begins with the direct phosphorylation of free choline into phosphocholine followed by conversion into CDP-choline and subsequently phosphatidylcholine. It is the major synthesis route in animals. The methylation pathway involves the 3 successive methylations of phosphatidylethanolamine to form phosphatidylcholine. The first reaction of the Kennedy pathway involves the cytosol-localized enzyme choline/ethanolamine kinase catalyzing the conversion of choline into phosphocholine. Second, choline-phosphate cytidylyltransferase, localized to the endoplasmic reticulum membrane, catalyzes the conversion of phosphocholine to CDP-choline. Last, choline/ethanolaminephosphotransferase catalyzes phosphatidylcholine biosynthesis from CDP-choline. It requires either magnesium or manganese ions as cofactors. A parallel Kennedy pathway forms phosphatidylethanolamine from ethanolamine - the only difference being a different enzyme, ethanolamine-phosphate cytidylyltransferase, catalyzing the second step. Phosphatidylethanolamine is also synthesized from phosphatidylserine in the mitochondrial membrane by phosphatidylserine decarboxylase. Phosphatidylethanolamine funnels into the methylation pathway in which phosphatidylethanolamine N-methyltransferase (PEMT) then catalyzes three sequential N-methylation steps to convert phosphatidylethanolamine to phosphatidylcholine. PEMT uses S-adenosyl-L-methionine as a methyl donor.

## Proteins
Phosphatidylethanolamine N-methyltransferase (PEMT, Q7YRH6); Phosphatidylserine decarboxylase proenzyme, mitochondrial (PISD, Q58DH2); Ethanolamine-phosphate cytidylyltransferase (PCYT2, Q5EA75); Choline kinase alpha (CHKA, F1MI39); Ethanolaminephosphotransferase 1 (SELENOI, Q17QM4)

## Metabolites
Adenosine diphosphate; Adenosine triphosphate; CDP-Choline; CDP-Ethanolamine; Carbon dioxide; Choline; Cytidine monophosphate; Cytidine triphosphate; DG(18:1(11Z)/20:4(8Z,11Z,14Z,17Z)/0:0); Ethanolamine; Hydrogen Ion; O-Phosphoethanolamine; PC(18:1(11Z)/20:4(8Z,11Z,14Z,17Z)); PE(18:1(11Z)/20:4(8Z,11Z,14Z,17Z)); PE-NMe(18:1(11Z)/20:4(8Z,11Z,14Z,17Z)); PE-NMe2(18:1(11Z)/20:4(8Z,11Z,14Z,17Z)); PS(18:1(11Z)/20:4(8Z,11Z,14Z,17Z)); Phosphorylcholine; Pyrophosphate; S-Adenosylhomocysteine; S-Adenosylmethionine

## Reactions and transport
1. PS(18:1(11Z)/20:4(8Z,11Z,14Z,17Z)) => PE(18:1(11Z)/20:4(8Z,11Z,14Z,17Z)) + Carbon dioxide; enzyme: Phosphatidylserine decarboxylase proenzyme, mitochondrial (PISD)
2. Transport: PE(18:1(11Z)/20:4(8Z,11Z,14Z,17Z)) [Endoplasmic Reticulum Membrane] => PE(18:1(11Z)/20:4(8Z,11Z,14Z,17Z)) [Mitochondrial membrane]
3. Transport: PE(18:1(11Z)/20:4(8Z,11Z,14Z,17Z)) [Mitochondrial Inner Membrane] => PE(18:1(11Z)/20:4(8Z,11Z,14Z,17Z)) [Mitochondrial membrane]
4. PE(18:1(11Z)/20:4(8Z,11Z,14Z,17Z)) + S-Adenosylmethionine => S-Adenosylhomocysteine + PE-NMe(18:1(11Z)/20:4(8Z,11Z,14Z,17Z)); enzyme: Phosphatidylethanolamine N-methyltransferase (PEMT)
5. PE-NMe(18:1(11Z)/20:4(8Z,11Z,14Z,17Z)) + S-Adenosylmethionine => S-Adenosylhomocysteine + PE-NMe2(18:1(11Z)/20:4(8Z,11Z,14Z,17Z)); enzyme: Phosphatidylethanolamine N-methyltransferase (PEMT); EC 2.1.1.71
6. PE-NMe2(18:1(11Z)/20:4(8Z,11Z,14Z,17Z)) + S-Adenosylmethionine => S-Adenosylhomocysteine + PC(18:1(11Z)/20:4(8Z,11Z,14Z,17Z)); enzyme: Phosphatidylethanolamine N-methyltransferase (PEMT); EC 2.1.1.71
7. Transport: PC(18:1(11Z)/20:4(8Z,11Z,14Z,17Z)) [Endoplasmic Reticulum Membrane] => PC(18:1(11Z)/20:4(8Z,11Z,14Z,17Z)) [Mitochondrial membrane]
8. Ethanolamine + Adenosine triphosphate => Adenosine diphosphate + Hydrogen Ion + O-Phosphoethanolamine; enzyme: Choline kinase alpha (CHKA); EC 2.7.1.82
9. Cytidine triphosphate + O-Phosphoethanolamine => CDP-Ethanolamine + Pyrophosphate; enzyme: Ethanolamine-phosphate cytidylyltransferase (PCYT2); EC 2.7.7.14
10. CDP-Ethanolamine + DG(18:1(11Z)/20:4(8Z,11Z,14Z,17Z)/0:0) => Cytidine monophosphate + PE(18:1(11Z)/20:4(8Z,11Z,14Z,17Z)); enzyme: Ethanolaminephosphotransferase 1 (SELENOI)
11. Choline + Adenosine triphosphate => Adenosine diphosphate + Phosphorylcholine; enzyme: Choline kinase alpha (CHKA)
12. Cytidine triphosphate + Phosphorylcholine => CDP-Choline + Pyrophosphate; enzyme: Ethanolamine-phosphate cytidylyltransferase (PCYT2); EC 2.7.7.15
13. DG(18:1(11Z)/20:4(8Z,11Z,14Z,17Z)/0:0) + CDP-Choline => Cytidine monophosphate + PC(18:1(11Z)/20:4(8Z,11Z,14Z,17Z)) + Hydrogen Ion; enzyme: Ethanolaminephosphotransferase 1 (SELENOI)